Cardiolipin Biosynthesis CL(12:0/14:1(11Z)/16:1(9Z)/20:0) (SMP0005660, PW006458)

Organism: Saccharomyces cerevisiae
Category: Metabolite Pathway / Metabolic

Description:
The biosynthesis of cardiolipin (CL) begins in the endoplasmic reticulum. Glycerone phosphate interacts with an NADPH resulting in the release of NADP and glycerol 3-phosphate. Glycerol 3-phosphate reacts with glycerol-3-phosphate O-acyltransferase resulting in the release of 1-acyl-sn-glycerol 3-phosphate (lysophosphatidic acid or LysoPA). The resulting compound reacts with an acyl-CoA via lysophosphatidate acyltransferase, resulting in the release of a phosphatidic acid (PA or 1,2-diacyl-sn-glycerol 3-phosphate). Phosphatidic acid is transported to the mitochondrial outer membrane. Once in, it gets transported into the mitochondrial inner membrane. The phosphatidic acid reacts with cytidine triphosphate through a phosphatidate cytidyltransferase resulting in the release of a CDP-diacylglycerol (CDP-DG). The resulting compound reacts with a glycerol 3-phosphate through a CDP-diacylglycerol-glycerol-3-phosphate 3-phosphatidyltransferase resulting in the release of cytidine monophosphate and phosphatidylglycerophosphate (PGP). PGP reacts with phosphatidylglycerophosphatase GEP4 resulting in the release of phosphatidylglycerol (PG). PG reacts with a CDP-DG through a cardiolipin synthase resulting in the release of CL and cytidine monophosphate. Cardiolipin remodelling begins with the removal of an acyl chain to form 1-monolysocardiolipin (1-MLCL) via the lipase Cld1p. This is followed by the enzyme Taz1p transferring an acyl chain from a phospholipid (e.g. phosphatidylcholine) to reform cardiolipin.

Steps:
1. Hydrogen Ion + Glycerone phosphate + NADPH => NADP + Glycerol 3-phosphate
2. (2E)-Hexadecenoyl-CoA + Glycerol 3-phosphate => Coenzyme A + 1-palmitoylglycerol 3-phosphate; catalysed by Glycerol-3-phosphate O-acyltransferase (GPT2, SCT1)
3. Palmityl-CoA + 1-palmitoylglycerol 3-phosphate => Coenzyme A + PA(12:0/14:1(11Z)); catalysed by oleoyl-CoA: lysophosphatidate acyltransferase (LOA1, ALE1, TGL4, SLC1, TGL5)
4. Transport: PA(12:0/14:1(11Z)) [Endoplasmic Reticulum] => PA(12:0/14:1(11Z)) [Mitochondrial Outer Membrane]; transporter: ERMES COMPLEX (MMM1, MDM12, MDM10, MDM34)
5. Transport: PA(12:0/14:1(11Z)) [Mitochondrial Outer Membrane] => PA(12:0/14:1(11Z)) [Inner Membrane]; transporter: Ups1/Mdm35p heterodimer (UPS1, MDM35)
6. PA(12:0/14:1(11Z)) + Cytidine triphosphate + Hydrogen Ion => CDP-DG(12:0/14:1(11Z)) + Pyrophosphate; catalysed by Phosphatidate cytidylyltransferase (CDS1, TAM41); EC 2.7.7.41
7. CDP-DG(12:0/14:1(11Z)) + Glycerol 3-phosphate => Cytidine monophosphate + PGP(16:0/16:0) + Hydrogen Ion; catalysed by CDP-diacylglycerol--glycerol-3-phosphate 3-phosphatidyltransferase (PGS1); EC 2.7.8.5
8. Water + PGP(16:0/16:0) => PG(16:0/16:0) + Phosphate; catalysed by Phosphatidylglycerophosphatase GEP4, mitochondrial (GEP4); EC 3.1.3.27
9. CDP-DG(16:1(9Z)/20:0) + PG(16:0/16:0) => Cytidine monophosphate + CL(12:0/14:1(11Z)/16:1(9Z)/20:0) + Hydrogen Ion; catalysed by Cardiolipin synthase (CMP-forming) (CRD1); EC 2.7.8.41
10. CL(12:0/14:1(11Z)/16:1(9Z)/20:0) => CL(12:0/14:1(11Z)/16:1(9Z)/20:0) (the change is not specified)
11. CL(12:0/14:1(11Z)/16:1(9Z)/20:0) => 1-MLCL(0:0/16:0/16:0/16:0); catalysed by lipase Cldp1 (CENPK1137D_3078)
12. 1-MLCL(0:0/16:0/16:0/16:0) => 2-MLCL(16:0/16:0/16:0/0:0)
13. 2-MLCL(16:0/16:0/16:0/0:0) => 2-MLCL(16:0/16:0/16:0/0:0) (the change is not specified)
14. 2-MLCL(16:0/16:0/16:0/0:0) => CL(12:0/14:1(11Z)/16:1(9Z)/20:0); catalysed by transacylase Taz1p (CENPK1137D_1833)

Proteins:
Glycerol-3-phosphate O-acyltransferase 2 (GPT2, P36148); Glycerol-3-phosphate O-acyltransferase 1 (SCT1, P32784); acyl-CoA:lyso-phospholipid acyltransferase (ALE1, Q08548); Probable 1-acyl-sn-glycerol-3-phosphate acyltransferase (SLC1, P33333); Lipase 4 (TGL4, P36165); Lysophosphatidic acid:oleoyl-CoA acyltransferase 1 (LOA1, Q06508); Lipase 5 (TGL5, Q12043); CDP-diacylglycerol--glycerol-3-phosphate 3-phosphatidyltransferase (PGS1, P25578); Phosphatidate cytidylyltransferase, mitochondrial (TAM41, P53230); Phosphatidylglycerophosphatase GEP4, mitochondrial (GEP4, P38812); Protein UPS1, mitochondrial (UPS1, Q05776); Mitochondrial distribution and morphology protein 34 (MDM34, P53083); Phosphatidate cytidylyltransferase (CDS1, P38221); Mitochondrial distribution and morphology protein 35 (MDM35, O60200); Maintenance of mitochondrial morphology protein 1 (MMM1, P41800); Mitochondrial distribution and morphology protein 10 (MDM10, P18409); Mitochondrial distribution and morphology protein 12 (MDM12, Q92328); Cardiolipin synthase (CMP-forming) (CRD1, Q07560); lipase Cldp1 (CENPK1137D_3078, N1P9W4); transacylase Taz1p (CENPK1137D_1833, N1NWI7)

Metabolites:
(2E)-Hexadecenoyl-CoA; 1-MLCL(0:0/16:0/16:0/16:0); 1-palmitoylglycerol 3-phosphate; 2-MLCL(16:0/16:0/16:0/0:0); CDP-DG(12:0/14:1(11Z)); CDP-DG(16:1(9Z)/20:0); CL(12:0/14:1(11Z)/16:1(9Z)/20:0); Coenzyme A; Cytidine monophosphate; Cytidine triphosphate; Glycerol 3-phosphate; Glycerone phosphate; Hydrogen Ion; NADP; NADPH; PA(12:0/14:1(11Z)); PG(16:0/16:0); PGP(16:0/16:0); Palmityl-CoA; Phosphate; Pyrophosphate; Water

References:
PMID 8196651, PMID 7961476, PMID 15210723, PMID 7476212, PMID 8789261, PMID 9169874, PMID 11544256, PMID 8196765, PMID 24374639, PMID 7608137, PMID 1332308, PMID 8972579, PMID 8203164